A KEGG organism pathway
Organism: Armigeres subalbatus (Eukaryotes > Animals > Insects > Diptera) (part 8 of 9)
The steps and any description are KEGG's general ones. This genome's genes are matched to them by orthology.

[Further reactions]
3,4-Dihydroxymandelaldehyde <=> 3,4-Dihydroxyphenylethyleneglycol. 3,4-Dihydroxyphenylethyleneglycol + NAD+ <=> 3,4-Dihydroxymandelaldehyde + NADH + H+ (R04880, EC 1.1.1.1). Catalysed by S-(hydroxymethyl)glutathione dehydrogenase / alcohol dehydrogenase: Fdh, 134219778, 134225439, 134225444.
3,4-Dihydroxymandelaldehyde <=> 3,4-Dihydroxymandelate. 3,4-Dihydroxymandelaldehyde + NAD+ + H2O <=> 3,4-Dihydroxymandelate + NADH + H+ (R04882, EC 1.2.1.5). Catalysed by aldehyde dehydrogenase (NAD(P)+): 134211509.
3,4-Dihydroxymandelaldehyde <=> 3,4-Dihydroxymandelate. 3,4-Dihydroxymandelaldehyde + NADP+ + H2O <=> 3,4-Dihydroxymandelate + NADPH + H+ (R04883, EC 1.2.1.5). Catalysed by aldehyde dehydrogenase (NAD(P)+): 134211509.
L-Normetanephrine <=> 3-Methoxy-4-hydroxyphenylglycolaldehyde. L-Normetanephrine + H2O + Oxygen <=> 3-Methoxy-4-hydroxyphenylglycolaldehyde + Ammonia + Hydrogen peroxide (R04893, EC 1.4.3.4). Catalysed by monoamine oxidase: shps.
L-Glutamate 5-semialdehyde <=> L-Glutamate. L-Glutamate 5-semialdehyde + NAD+ + H2O <=> L-Glutamate + NADH + H+ (R00245, EC 1.2.1.88). Catalysed by 1-pyrroline-5-carboxylate dehydrogenase: P5CDh1.
3'-Phosphoadenylyl sulfate <=> Adenylyl sulfate. 3'-Phosphoadenylyl sulfate + H2O <=> Adenylyl sulfate + Orthophosphate (R00508, EC 3.1.3.7). Catalysed by 3'(2'), 5'-bisphosphate nucleotidase: 134221965; Golgi-resident PAP phosphatase: 134205335.
D-Galactose <=> Galactitol. D-Galactose + NADH + H+ <=> Galactitol + NAD+ (R01093, EC 1.1.1.21). Catalysed by aldehyde reductase: 134212788, 134213385, 134227364, 134227365, 134227366, 134227367, 134227368.
D-Galactose <=> Galactitol. D-Galactose + NADPH + H+ <=> Galactitol + NADP+ (R01095, EC 1.1.1.21). Catalysed by aldehyde reductase: 134212788, 134213385, 134227364, 134227365, 134227366, 134227367, 134227368.
Lactose <=> alpha-D-Glucose + D-Galactose. Lactose + H2O <=> alpha-D-Glucose + D-Galactose (R01678, EC 3.2.1.23). Catalysed by beta-galactosidase: 134205329, 134205337, 134205338.
1-Alkyl-2-acylglycerol <=> 1-Alkyl-2-acylglycerophosphoethanolamine. CDP-ethanolamine + 1-Alkyl-2-acylglycerol <=> CMP + 1-Alkyl-2-acylglycerophosphoethanolamine (R06364, EC 2.7.8.1). Catalysed by ethanolaminephosphotransferase: 134212122, 134212690; choline/ethanolamine phosphotransferase: bbc.
sn-Glycerol 3-phosphate <=> Glycerone phosphate. sn-Glycerol 3-phosphate + NAD+ <=> Glycerone phosphate + NADH + H+ (R00842, EC 1.1.1.8). Catalysed by glycerol-3-phosphate dehydrogenase (NAD+): Gpdh1 (134218157).
sn-Glycerol 3-phosphate <=> Glycerol. ATP + Glycerol <=> ADP + sn-Glycerol 3-phosphate (R00847, EC 2.7.1.30). Catalysed by glycerol kinase: Gk1 (134210673), 134220615, Gk2 (134224692).
sn-Glycerol 3-phosphate <=> Glycerone phosphate. sn-Glycerol 3-phosphate + FAD <=> Glycerone phosphate + FADH2 (R00848, EC 1.1.5.3). Catalysed by glycerol-3-phosphate dehydrogenase: Gpo1 (134226767).
Acylglycerone phosphate <=> O-Alkylglycerone phosphate. Acylglycerone phosphate + Long-chain alcohol <=> O-Alkylglycerone phosphate + Long-chain acid anion (R04311, EC 2.5.1.26). Catalysed by alkyldihydroxyacetonephosphate synthase: 134206326, Agps (134226191).
1-Alkyl-2-acetyl-sn-glycerol <=> 2-Acetyl-1-alkyl-sn-glycero-3-phosphocholine. CDP-choline + 1-Alkyl-2-acetyl-sn-glycerol <=> CMP + 2-Acetyl-1-alkyl-sn-glycero-3-phosphocholine (R04321, EC 2.7.8.2). Catalysed by choline/ethanolamine phosphotransferase: bbc.
2-Acetyl-1-alkyl-sn-glycero-3-phosphocholine <=> 1-Organyl-2-lyso-sn-glycero-3-phosphocholine. Acetyl-CoA + 1-Organyl-2-lyso-sn-glycero-3-phosphocholine <=> CoA + 2-Acetyl-1-alkyl-sn-glycero-3-phosphocholine (R03437, EC 2.3.1.67). Catalysed by lysophosphatidylcholine acyltransferase / lyso-PAF acetyltransferase: LPCAT (134205642).
1-Organyl-2-lyso-sn-glycero-3-phosphocholine <=> 1-Radyl-2-acyl-sn-glycero-3-phosphocholine. Acyl-CoA + 1-Organyl-2-lyso-sn-glycero-3-phosphocholine <=> CoA + 1-Radyl-2-acyl-sn-glycero-3-phosphocholine (R03438, EC 2.3.1.23). Catalysed by lysophosphatidylcholine acyltransferase / lyso-PAF acetyltransferase: LPCAT.
1-Organyl-2-lyso-sn-glycero-3-phosphocholine <=> 1-Radyl-2-acyl-sn-glycero-3-phosphocholine. 1-Radyl-2-acyl-sn-glycero-3-phosphocholine + H2O <=> 1-Organyl-2-lyso-sn-glycero-3-phosphocholine + Carboxylate (R07387, EC 3.1.1.4). Catalysed by secretory phospholipase A2: 134213525, 134220097, 134220686, GIIIspla2, GXIVsPLA2, 134224815, 134228066; calcium-independent phospholipase A2: iPLA2-VIA.
2-Acetyl-1-alkyl-sn-glycero-3-phosphocholine <=> 1-Organyl-2-lyso-sn-glycero-3-phosphocholine. 2-Acetyl-1-alkyl-sn-glycero-3-phosphocholine + H2O <=> 1-Organyl-2-lyso-sn-glycero-3-phosphocholine + Acetate (R04452, EC 3.1.1.47). Catalysed by platelet-activating factor acetylhydrolase IB subunit alpha: Lis-1 (134224795); platelet-activating factor acetylhydrolase IB subunit beta/gamma: 134203339, 134207135, 134211992.
1,2-Diacyl-sn-glycerol <=> Phosphatidate. ATP + 1,2-Diacyl-sn-glycerol <=> ADP + Phosphatidate (R02240, EC 2.7.1.107). Catalysed by diacylglycerol kinase (ATP): 134202643, rdgA (134207814), Dgk (134210551), Dgkepsilon (134214822), 134221959, 134221962, 134221963.
N-Acetyl-D-glucosamine 6-phosphate <=> D-Glucosamine 6-phosphate. N-Acetyl-D-glucosamine 6-phosphate + H2O <=> D-Glucosamine 6-phosphate + Acetate (R02059, EC 3.5.1.25). Catalysed by N-acetylglucosamine-6-phosphate deacetylase: 134205161.
cis-4-Hydroxy-D-proline <=> 1-Pyrroline-4-hydroxy-2-carboxylate. cis-4-Hydroxy-D-proline + Oxygen <=> 1-Pyrroline-4-hydroxy-2-carboxylate + Hydrogen peroxide (R04221, EC 1.4.3.3). Catalysed by D-amino-acid oxidase: 134224817, 134224818.
3-(Methylthio)propanoate <=> 1,2-Dihydroxy-5-(methylthio)pent-1-en-3-one. 1,2-Dihydroxy-5-(methylthio)pent-1-en-3-one + Oxygen <=> 3-(Methylthio)propanoate + Formate + CO (R07363, EC 1.13.11.53). Catalysed by 1,2-dihydroxy-3-keto-5-methylthiopentene dioxygenase: Adi1.
Phytic acid <=> 1-Diphosinositol pentakisphosphate. ATP + Phytic acid <=> ADP + 1-Diphosinositol pentakisphosphate (R05799, EC 2.7.4.24). Catalysed by inositol-hexakisphosphate/diphosphoinositol-pentakisphosphate 1-kinase: l(1)G0196 (134205888).
1-Diphosinositol pentakisphosphate <=> 1D-myo-Inositol 1,5-bis(diphosphate) 2,3,4,6-tetrakisphosphate. ATP + 1-Diphosinositol pentakisphosphate <=> ADP + 1D-myo-Inositol 1,5-bis(diphosphate) 2,3,4,6-tetrakisphosphate (R10548, EC 2.7.4.21). Catalysed by inositol-hexakisphosphate 5-kinase: Ip6k (134223192).
Phytic acid <=> 5-PP-InsP5. ATP + Phytic acid <=> ADP + 5-PP-InsP5 (R09087, EC 2.7.4.21). Catalysed by inositol-hexakisphosphate 5-kinase: Ip6k.
5-PP-InsP5 <=> 1D-myo-Inositol 1,5-bis(diphosphate) 2,3,4,6-tetrakisphosphate. ATP + 5-PP-InsP5 <=> ADP + 1D-myo-Inositol 1,5-bis(diphosphate) 2,3,4,6-tetrakisphosphate (R08964, EC 2.7.4.24). Catalysed by inositol-hexakisphosphate/diphosphoinositol-pentakisphosphate 1-kinase: l(1)G0196.
1-Acylglycerol <=> 1-Acyl-sn-glycerol 3-phosphate. ATP + 1-Acylglycerol <=> ADP + 1-Acyl-sn-glycerol 3-phosphate (R02757, EC 2.7.1.94). Catalysed by acylglycerol kinase: Mulk (134217500).
1-Acylglycerol <=> 1,2-Diacyl-sn-glycerol. Acyl-CoA + 1-Acylglycerol <=> CoA + 1,2-Diacyl-sn-glycerol (R03755, EC 2.3.1.22). Catalysed by 2-acylglycerol O-acyltransferase 2: 134210804.
1-Acylglycerol <=> 1,2-Diacyl-sn-glycerol. 2,3-Dehydroacyl-CoA + 1-Acylglycerol <=> CoA + 1,2-Diacyl-sn-glycerol (R03756, EC 2.3.1.22). Catalysed by 2-acylglycerol O-acyltransferase 2: 134210804.
Globotriaosylceramide <=> Globoside. H2O + Globoside <=> N-Acetyl-D-galactosamine + Globotriaosylceramide (R05963, EC 3.2.1.52). Catalysed by hexosaminidase: Hexo2, Hexo1, 134212111.
Globoside <=> IV4-alpha-Gal-Gb4Cer. UDP-D-galactose + Globoside <=> UDP + IV4-alpha-Gal-Gb4Cer (R11376, EC 2.4.1.228). Catalysed by lactosylceramide 4-alpha-galactosyltransferase: 134213611, 134217342.
NORint <=> NOR2 antigen. UDP-D-galactose + NORint <=> UDP + NOR2 antigen (R11377, EC 2.4.1.228). Catalysed by lactosylceramide 4-alpha-galactosyltransferase: 134213611, 134217342.
GM2 <=> GM1. GM1 + H2O <=> GM2 + D-Galactose (R06010, EC 3.2.1.23). Catalysed by beta-galactosidase: 134205329, 134205337, 134205338.
GM3 <=> GM2. GM2 + H2O <=> GM3 + N-Acetyl-D-galactosamine (R06004, EC 3.2.1.52). Catalysed by hexosaminidase: Hexo2, Hexo1, 134212111.
Phosphatidylethanolamine <=> Phosphatidate. Phosphatidylethanolamine + H2O <=> Ethanolamine + Phosphatidate (R02051, EC 3.1.4.4). Catalysed by phospholipase D1/2: Pld; phospholipase D3/4: 134212619.
CDP-diacylglycerol <=> Phosphatidylglycerophosphate. CDP-diacylglycerol + sn-Glycerol 3-phosphate <=> CMP + Phosphatidylglycerophosphate (R01801, EC 2.7.8.5). Catalysed by CDP-diacylglycerol---glycerol-3-phosphate 3-phosphatidyltransferase: 134203840, 134203904.
CDP-diacylglycerol + Phosphatidylglycerol <=> Cardiolipin. Phosphatidylglycerol + CDP-diacylglycerol <=> Cardiolipin + CMP (R02030, EC 2.7.8.41). Catalysed by cardiolipin synthase (CMP-forming): 134207795.
D-Glucose 6-phosphate <=> D-Glucose. ATP + D-Glucose <=> ADP + D-Glucose 6-phosphate (R00299, EC 2.7.1.1). Catalysed by hexokinase: Hex-A.
D-Glucose 6-phosphate <=> D-Glucose. D-Glucose 6-phosphate + H2O <=> D-Glucose + Orthophosphate (R00303, EC 3.1.3.9). Catalysed by glucose-6-phosphatase: G6P.
D-Glucose 6-phosphate <=> D-Fructose 6-phosphate (R00771, EC 5.3.1.9). Catalysed by glucose-6-phosphate isomerase: Pgi.
D-Glucose 6-phosphate <=> 1D-myo-Inositol 3-phosphate (R07324, EC 5.5.1.4). Catalysed by myo-inositol-1-phosphate synthase: Inos (134223587).
D-Ornithine <=> 5-Amino-2-oxopentanoic acid. D-Ornithine + H2O + Oxygen <=> 5-Amino-2-oxopentanoic acid + Ammonia + Hydrogen peroxide (R02457, EC 1.4.3.3). Catalysed by D-amino-acid oxidase: 134224817, 134224818.
Lactosylceramide <=> Glucosylceramide. Lactosylceramide + H2O <=> Glucosylceramide + D-Galactose (R03355, EC 3.2.1.23). Catalysed by beta-galactosidase: 134205329, 134205337, 134205338.
Lactosylceramide sulfate <=> Gangliotriaosylceramide-II3 sulfate. Gangliotriaosylceramide-II3 sulfate + H2O <=> Lactosylceramide sulfate + N-Acetyl-D-galactosamine (R12963, EC 3.2.1.52). Catalysed by hexosaminidase: Hexo2, Hexo1, 134212111.
Glutathione <=> Cys-Gly. Glutathione + H2O <=> Cys-Gly + L-Glutamate (R00494, EC 3.4.19.13). Catalysed by gamma-glutamyltranspeptidase / glutathione hydrolase / leukotriene-C4 hydrolase: 134205290, 134205438, 134205442, 134205453, 134205694, 134210088, 134210096.
Cys-Gly <=> Glycine + L-Cysteine. Cys-Gly + H2O <=> L-Cysteine + Glycine (R00899, EC 3.4.11.1, 3.4.11.2). Catalysed by leucyl aminopeptidase: Dip-B (134225273); aminopeptidase N: superdeath (134204743), 134204761, 134204770, 134205997, 134205998, SP1029 (134207870), 134208155, 134208156, 134212673, 134213263, 134213312, 134213379, 134217317, 134217360, 134217371, 134222463, 134222469, 134222476, 134222485, 134222493, 134225585, 134226008, 134227480; cytosol aminopeptidase: 134216899, 134216992, 134217435.
Glutathione <=> (5-L-Glutamyl)-L-amino acid. Glutathione + L-Amino acid <=> Cys-Gly + (5-L-Glutamyl)-L-amino acid (R01262, EC 2.3.2.2). Catalysed by gamma-glutamyltranspeptidase / glutathione hydrolase / leukotriene-C4 hydrolase: 134205290, 134205438, 134205442, 134205453, 134205694, 134210088, 134210096.
(5-L-Glutamyl)-L-amino acid <=> 5-Oxoproline. (5-L-Glutamyl)-L-amino acid <=> 5-Oxoproline + L-Amino acid (R03749, EC 4.3.2.9). Catalysed by gamma-glutamylcyclotransferase: 134225391.
Glutathione <=> R-S-Glutathione. RX + Glutathione <=> Halide + R-S-Glutathione (R03522, EC 2.5.1.18). Catalysed by glutathione S-transferase: 134203566, 134203572, 134203963, 134203964, gfzf (134205385), GstT4 (134205681), 134205951, 134207273, 134207274, 134207718, 134207719, 134208076, 134208077, 134208082, 134211589, 134213093, 134213094, 134213095, 134213096, 134213098, 134213099, 134213516, 134213766, 134215679, 134215770, 134217252, 134219895, 134221135, 134221674, 134221691, 134227275, 134227925, 134227929; prostaglandin-H2 D-isomerase / glutathione transferase: 134222624, 134225052, 134225054.
R-S-Glutathione <=> R-S-Cysteinylglycine. R-S-Glutathione + H2O <=> R-S-Cysteinylglycine + L-Glutamate (R03916, EC 2.3.2.2). Catalysed by gamma-glutamyltranspeptidase / glutathione hydrolase / leukotriene-C4 hydrolase: 134205290, 134205438, 134205442, 134205453, 134205694, 134210088, 134210096.
R-S-Cysteinylglycine <=> S-Substituted L-cysteine. R-S-Cysteinylglycine + H2O <=> S-Substituted L-cysteine + Glycine (R04951, EC 3.4.11.1, 3.4.11.2). Catalysed by leucyl aminopeptidase: Dip-B; aminopeptidase N: superdeath, 134204761, 134204770, 134205997, 134205998, SP1029, 134208155, 134208156, 134212673, 134213263, 134213312, 134213379, 134217317, 134217360, 134217371, 134222463, 134222469, 134222476, 134222485, 134222493, 134225585, 134226008, 134227480; cytosol aminopeptidase: 134216899, 134216992, 134217435.
Glutathione <=> 5-Oxoproline + Cys-Gly. Glutathione <=> Cys-Gly + 5-Oxoproline (R11861, EC 4.3.2.7). Catalysed by glutathione-specific gamma-glutamylcyclotransferase: 134220056, 134225758.
Glutathione disulfide <=> Glutathione. Hydrogen peroxide + 2 Glutathione <=> Glutathione disulfide + 2 H2O (R00274, EC 1.11.1.9). Catalysed by glutathione peroxidase: 134227300.
Glutathione disulfide <=> Glutathione. 2 Glutathione + ROOH <=> Glutathione disulfide + H2O + ROH (R12578, EC 1.11.1.27). Catalysed by peroxiredoxin 6: Prx6a.
Paragloboside <=> IV4Gala-nLc4-Cer. UDP-D-galactose + Paragloboside <=> UDP + IV4Gala-nLc4-Cer (R11375, EC 2.4.1.228). Catalysed by lactosylceramide 4-alpha-galactosyltransferase: 134213611, 134217342.
Dolichyl diphosphate <=> Dolichyl phosphate. Dolichyl diphosphate + H2O <=> Dolichyl phosphate + Orthophosphate (R01004, EC 3.6.1.43). Catalysed by dolichyldiphosphatase: 134223323.
Peptide <=> L-Proline. Peptide + H2O <=> L-Proline + Peptide (R00135, EC 3.4.11.5). Catalysed by cytosol aminopeptidase: 134216899, 134216992, 134217435.
Pyridoxal <=> Pyridoxal phosphate. Pyridoxal phosphate + H2O <=> Pyridoxal + Orthophosphate (R00173, EC 3.1.3.74). Catalysed by pyridoxal phosphate phosphatase PHOSPHO2: 134227926.
L-Asparagine <=> L-Aspartate. L-Asparagine + H2O <=> L-Aspartate + Ammonia (R00485, EC 3.5.1.1). Catalysed by L-asparaginase / beta-aspartyl-peptidase: 134205439, 134205440, 134205445, 134208017, 134208038.
L-Asparagine <=> L-Aspartate. ATP + L-Aspartate + L-Glutamine + H2O <=> AMP + Diphosphate + L-Asparagine + L-Glutamate (R00578, EC 6.3.5.4). Catalysed by asparagine synthase (glutamine-hydrolysing): AsnS (134226209).
IDP <=> IMP. IDP + H2O <=> IMP + Orthophosphate (R00961, EC 3.6.1.6). Catalysed by ectonucleoside triphosphate diphosphohydrolase 5/6: NTPase; soluble calcium-activated nucleotidase 1: 134222058, 134227830.
ITP <=> IMP. ITP + H2O <=> IMP + Diphosphate (R00720, EC 3.6.1.66). Catalysed by XTP/dITP diphosphohydrolase: 134217171.
ITP <=> IDP. ATP + IDP <=> ADP + ITP (R00722, EC 2.7.4.6). Catalysed by nucleoside-diphosphate kinase: awd, nmdyn-D7, 134227375.
Ethanol <=> Acetaldehyde. Ethanol + NADP+ <=> Acetaldehyde + NADPH + H+ (R00746, EC 1.1.1.2). Catalysed by alcohol dehydrogenase (NADP+): 134205051.
Ethanol <=> Acetaldehyde. Ethanol + NAD+ <=> Acetaldehyde + NADH + H+ (R00754, EC 1.1.1.1). Catalysed by S-(hydroxymethyl)glutathione dehydrogenase / alcohol dehydrogenase: Fdh, 134219778, 134225439, 134225444.
D-Sorbitol <=> D-Fructose. D-Sorbitol + NAD+ <=> D-Fructose + NADH + H+ (R00875, EC 1.1.1.14). Catalysed by L-iditol 2-dehydrogenase: 134219335, 134226714, 134228021, 134228022.
P1,P4-Bis(5'-uridyl) tetraphosphate <=> UTP. P1,P4-Bis(5'-uridyl) tetraphosphate + H2O <=> UTP + UMP (R00969, EC 3.6.1.17). Catalysed by bis(5'-nucleosidyl)-tetraphosphatase: Apf.
Dolichyl phosphate D-mannose <=> GDP-mannose + Dolichyl phosphate. GDP-mannose + Dolichyl phosphate <=> GDP + Dolichyl phosphate D-mannose (R01009, EC 2.4.1.83). Catalysed by dolichol-phosphate mannosyltransferase: Dpm1 (134213270); dolichol-phosphate mannosyltransferase subunit 3: 134202658, 134212055.
D-Ribose <=> D-Ribose 5-phosphate. ATP + D-Ribose <=> ADP + D-Ribose 5-phosphate (R01051, EC 2.7.1.15). Catalysed by ribokinase: 134223301.
ADP-ribose <=> D-Ribose 5-phosphate. ADP-ribose + H2O <=> AMP + D-Ribose 5-phosphate (R01054, EC 3.6.1.13). Catalysed by ADP-ribose diphosphatase: 134218337.
Histamine <=> L-Histidine. L-Histidine <=> Histamine + CO2 (R01167, EC 4.1.1.22). Catalysed by histidine decarboxylase: Hdc (134213036).
P1,P4-Bis(5'-guanosyl) tetraphosphate <=> GTP. P1,P4-Bis(5'-guanosyl) tetraphosphate + H2O <=> GTP + GMP (R01232, EC 3.6.1.17). Catalysed by bis(5'-nucleosidyl)-tetraphosphatase: Apf.
2-Oxosuccinamate <=> Oxaloacetate. 2-Oxosuccinamate + H2O <=> Oxaloacetate + Ammonia (R00348, EC 3.5.1.3). Catalysed by omega-amidase: 134204281, 134204282, 134204283, 134205608, 134205613, 134205630, 134205633, 134205639.
Acyl-[acyl-carrier protein] <=> trans-2,3-Dehydroacyl-[acyl-carrier protein]. Acyl-[acyl-carrier protein] + NADP+ <=> trans-2,3-Dehydroacyl-[acyl-carrier protein] + NADPH + H+ (R01404, EC 1.3.1.-). Catalysed by fatty acid synthase, animal type: 134210330, FASN1, 134213474, 134213475, 134213476, 134213477, 134213478, FASN3; mitochondrial enoyl-[acyl-carrier protein] reductase / trans-2-enoyl-CoA reductase: 134221935.
D-Xylose <=> D-Xylonolactone. D-Xylose + NADP+ <=> D-Xylonolactone + NADPH + H+ (R01430, EC 1.1.1.179). Catalysed by dihydrodiol dehydrogenase / D-xylose 1-dehydrogenase (NADP): 134212955, 134217271.
D-Xylose <=> Xylitol. Xylitol + NADP+ <=> D-Xylose + NADPH + H+ (R01431, EC 1.1.1.21). Catalysed by aldehyde reductase: 134212788, 134213385, 134227364, 134227365, 134227366, 134227367, 134227368.
Deoxycytidine <=> dCMP. dCMP + H2O <=> Deoxycytidine + Orthophosphate (R01664, EC 3.1.3.5, 3.1.3.89). Catalysed by 5'-nucleotidase: Nt5b, 134218363; 5'-deoxynucleotidase: 134211878; 5'-nucleotidase: 134227996.
Deoxycytidine <=> dCMP. ATP + Deoxycytidine <=> ADP + dCMP (R01666, EC 2.7.1.145). Catalysed by deoxynucleoside kinase: 134205313.
Pyridoxal <=> Pyridoxamine. Pyridoxamine + H2O + Oxygen <=> Pyridoxal + Ammonia + Hydrogen peroxide (R01710, EC 1.4.3.5). Catalysed by pyridoxamine 5'-phosphate oxidase: 134219273.
Pyridoxal <=> Pyridoxine. Pyridoxine + Oxygen <=> Pyridoxal + Hydrogen peroxide (R01711, EC 1.4.3.5). Catalysed by pyridoxamine 5'-phosphate oxidase: 134219273.
(R)-S-Lactoylglutathione <=> (R)-Lactate. (R)-S-Lactoylglutathione + H2O <=> Glutathione + (R)-Lactate (R01736, EC 3.1.2.6). Catalysed by hydroxyacylglutathione hydrolase: tzn (134207040).
D-Sorbitol <=> alpha-D-Glucose. D-Sorbitol + NADP+ <=> alpha-D-Glucose + NADPH + H+ (R01787, EC 1.1.1.21). Catalysed by aldehyde reductase: 134212788, 134213385, 134227364, 134227365, 134227366, 134227367, 134227368.
D-Glucosamine <=> D-Glucosamine 6-phosphate. ATP + D-Glucosamine <=> ADP + D-Glucosamine 6-phosphate (R01961, EC 2.7.1.1). Catalysed by hexokinase: Hex-A.
Imidazole-4-acetaldehyde <=> Imidazole-4-acetate. Imidazole-4-acetaldehyde + NAD+ + H2O <=> Imidazole-4-acetate + NADH + H+ (R04065, EC 1.2.1.3). Catalysed by aldehyde dehydrogenase (NAD+): 134211511, 134213118, 134217272, 134217273, Aldh, 134227156; aldehyde dehydrogenase family 7 member A1: Aldh7A1.
N-Methylhistamine <=> Methylimidazole acetaldehyde. N-Methylhistamine + H2O + Oxygen <=> Methylimidazole acetaldehyde + Ammonia + Hydrogen peroxide (R04674, EC 1.4.3.4). Catalysed by monoamine oxidase: shps.
Methylimidazole acetaldehyde <=> Methylimidazoleacetic acid. Methylimidazole acetaldehyde + NAD+ + H2O <=> Methylimidazoleacetic acid + NADH + H+ (R04996, EC 1.2.1.5). Catalysed by aldehyde dehydrogenase (NAD(P)+): 134211509.
5alpha-Pregnane-3,20-dione <=> Progesterone. 5alpha-Pregnane-3,20-dione + NADP+ <=> Progesterone + NADPH + H+ (R02208, EC 1.3.1.22). Catalysed by 3-oxo-5-alpha-steroid 4-dehydrogenase 3 / polyprenol reductase: 134214068.
Arachidonate <=> Phosphatidylcholine. Phosphatidylcholine + H2O <=> 1-Acyl-sn-glycero-3-phosphocholine + Arachidonate (R01317, EC 3.1.1.4). Catalysed by secretory phospholipase A2: 134213525, 134220097, 134220686, GIIIspla2, GXIVsPLA2, 134224815, 134228066; calcium-independent phospholipase A2: iPLA2-VIA.
Prostaglandin D2 <=> Prostaglandin H2. Prostaglandin H2 <=> Prostaglandin D2 (R02266, EC 5.3.99.2). Catalysed by prostaglandin-H2 D-isomerase / glutathione transferase: 134222624, 134225052, 134225054.
Nicotinamide-beta-riboside <=> Nicotinamide. Nicotinamide-beta-riboside + Orthophosphate <=> Nicotinamide + alpha-D-Ribose 1-phosphate (R02294, EC 2.4.2.1). Catalysed by purine-nucleoside phosphorylase: 134214199.
Nicotinamide-beta-riboside <=> Nicotinamide D-ribonucleotide. Nicotinamide D-ribonucleotide + H2O <=> Nicotinamide-beta-riboside + Orthophosphate (R02323, EC 3.1.3.5). Catalysed by 5'-nucleotidase: Nt5b, 134218363; 5'-nucleotidase: 134227996.
Nicotinamide D-ribonucleotide <=> NAD+. ATP + Nicotinamide D-ribonucleotide <=> Diphosphate + NAD+ (R00137, EC 2.7.7.1, 2.7.7.18). Catalysed by nicotinamide mononucleotide adenylyltransferase: Nmnat.
Nicotinamide-beta-riboside <=> Nicotinamide D-ribonucleotide. ATP + Nicotinamide-beta-riboside <=> ADP + Nicotinamide D-ribonucleotide (R02324, EC 2.7.1.22). Catalysed by nicotinamide/nicotinate riboside kinase: 134215495.
Bilirubin <=> Bilirubin beta-diglucuronide. 2 UDP-glucuronate + Bilirubin <=> 2 UDP + Bilirubin beta-diglucuronide (R02389, EC 2.4.1.17). Catalysed by glucuronosyltransferase: 134205185, 134205186, 134208781, 134211584, 134212917, 134213193, 134213676, 134213678, 134215337, 134215338, 134215339, 134215638, 134215848, 134217064, 134217065, 134217066, 134217069, 134217070, 134217072, 134218152, 134218456, 134218457, 134221388, 134226717, 134227580.
Bilirubin <=> Biliverdin. Bilirubin + NAD+ <=> Biliverdin + NADH + H+ (R02391, EC 1.3.1.24). Catalysed by biliverdin reductase / flavin reductase: 134205303.
Bilirubin <=> Biliverdin. Bilirubin + NADP+ <=> Biliverdin + NADPH + H+ (R02393, EC 1.3.1.24). Catalysed by biliverdin reductase / flavin reductase: 134205303.
Cysteamine <=> Hypotaurine. Cysteamine + Oxygen <=> Hypotaurine (R02467, EC 1.13.11.19). Catalysed by cysteamine dioxygenase: 134214923.
Deoxycytidine <=> Deoxyuridine. Deoxycytidine + H2O <=> Deoxyuridine + Ammonia (R02485, EC 3.5.4.5). Catalysed by cytidine deaminase: 134213837.
Deoxyuridine <=> dUMP. ATP + Deoxyuridine <=> ADP + dUMP (R02099, EC 2.7.1.145). Catalysed by deoxynucleoside kinase: 134205313.
Deoxyuridine <=> dUMP. dUMP + H2O <=> Deoxyuridine + Orthophosphate (R02102, EC 3.1.3.5, 3.1.3.89). Catalysed by 5'-nucleotidase: Nt5b, 134218363; 5'-deoxynucleotidase: 134211878; 5'-nucleotidase: 134227996.
Deoxyuridine <=> Uracil. Deoxyuridine + Orthophosphate <=> Uracil + 2-Deoxy-D-ribose 1-phosphate (R02484, EC 2.4.2.3, 2.4.2.1). Catalysed by uridine phosphorylase: 134207759; purine-nucleoside phosphorylase: 134214199.
Cinnamoyl-CoA <=> trans-Cinnamate. ATP + trans-Cinnamate + CoA <=> AMP + Diphosphate + Cinnamoyl-CoA (R02255, EC 6.2.1.12). Catalysed by 4-coumarate--CoA ligase: 134204985, 134205674, 134205677, 134205685, 134205691, 134205833, 134206460, 134207332, 134207335, 134211555, 134213550, 134214098, 134214110, 134214172, 134214184, 134214209, 134217896, 134217908, 134217909, 134219119, 134220711, 134221931, CoRest, pdgy.
(R)-Lactaldehyde <=> Methylglyoxal. (R)-Lactaldehyde + NAD+ <=> Methylglyoxal + NADH + H+ (R02527, EC 1.1.1.79). Catalysed by glyoxylate/hydroxypyruvate reductase: 134212554, 134216696, 134219380.
(R)-S-Lactoylglutathione <=> Methylglyoxal. (R)-S-Lactoylglutathione <=> Glutathione + Methylglyoxal (R02530, EC 4.4.1.5). Catalysed by lactoylglutathione lyase: Glo1 (134220535).
Prostaglandin E2 <=> Prostaglandin H2. Prostaglandin H2 <=> Prostaglandin E2 (R02265, EC 5.3.99.3). Catalysed by microsomal prostaglandin-E synthase 2: Su(P) (134215726); cytosolic prostaglandin-E synthase: p23 (134227420).
N-Trimethyl-2-aminoethylphosphonate <=> CMP-N-trimethyl-2-aminoethylphosphonate. CTP + N-Trimethyl-2-aminoethylphosphonate <=> Diphosphate + CMP-N-trimethyl-2-aminoethylphosphonate (R02590, EC 2.7.7.15). Catalysed by choline-phosphate cytidylyltransferase: 134224851.
CMP-N-trimethyl-2-aminoethylphosphonate <=> Diacylglyceryl-N-trimethyl-2-aminoethylphosphonate. CMP-N-trimethyl-2-aminoethylphosphonate + 1,2-Diacyl-sn-glycerol <=> CMP + Diacylglyceryl-N-trimethyl-2-aminoethylphosphonate (R04922, EC 2.7.8.2). Catalysed by choline/ethanolamine phosphotransferase: bbc.
beta-D-Fructose 2,6-bisphosphate <=> beta-D-Fructose 6-phosphate. beta-D-Fructose 2,6-bisphosphate + H2O <=> beta-D-Fructose 6-phosphate + Orthophosphate (R02731, EC 3.1.3.46). Catalysed by 6-phosphofructo-2-kinase / fructose-2,6-biphosphatase 3: 134212432.
beta-D-Fructose 6-phosphate <=> alpha-D-Glucose 6-phosphate. alpha-D-Glucose 6-phosphate <=> beta-D-Fructose 6-phosphate (R02740, EC 5.3.1.9). Catalysed by glucose-6-phosphate isomerase: Pgi.
2-Deoxy-D-ribose 1-phosphate <=> 2-Deoxy-D-ribose 5-phosphate (R02749, EC 5.4.2.7). Catalysed by phosphoglucomutase / phosphopentomutase: Pgm2a.
2-Deoxy-D-ribose 5-phosphate <=> D-Glyceraldehyde 3-phosphate. 2-Deoxy-D-ribose 5-phosphate <=> D-Glyceraldehyde 3-phosphate + Acetaldehyde (R01066, EC 4.1.2.4). Catalysed by deoxyribose-phosphate aldolase: Dera (134212980).
2-Deoxy-D-ribose 5-phosphate <=> Deoxyribose. 2-Deoxy-D-ribose 5-phosphate + ADP <=> Deoxyribose + ATP (R02750, EC 2.7.1.15). Catalysed by ribokinase: 134223301.
P1,P4-Bis(5'-xanthosyl) tetraphosphate <=> XTP. P1,P4-Bis(5'-xanthosyl) tetraphosphate + H2O <=> XTP + Xanthosine 5'-phosphate (R02805, EC 3.6.1.17). Catalysed by bis(5'-nucleosidyl)-tetraphosphatase: Apf.
XTP <=> Xanthosine 5'-phosphate. XTP + H2O <=> Xanthosine 5'-phosphate + Diphosphate (R02720, EC 3.6.1.66). Catalysed by XTP/dITP diphosphohydrolase: 134217171.
5-Hydroxyindoleacetaldehyde <=> Serotonin. Serotonin + H2O + Oxygen <=> 5-Hydroxyindoleacetaldehyde + Ammonia + Hydrogen peroxide (R02908, EC 1.4.3.4). Catalysed by monoamine oxidase: shps.
Pantetheine <=> Pantetheine 4'-phosphate. ATP + Pantetheine <=> ADP + Pantetheine 4'-phosphate (R02971, EC 2.7.1.33). Catalysed by type II pantothenate kinase: fbl, 134226773.
Leukotriene B4 <=> Leukotriene A4. Leukotriene A4 + H2O <=> Leukotriene B4 (R03057, EC 3.3.2.6). Catalysed by leukotriene-A4 hydrolase: 134212611.
3-Mercaptolactate <=> Mercaptopyruvate. 3-Mercaptolactate + NAD+ <=> Mercaptopyruvate + NADH + H+ (R03104, EC 1.1.1.27). Catalysed by L-lactate dehydrogenase: 134211367.
4-Trimethylammoniobutanal <=> 4-Trimethylammoniobutanoate. 4-Trimethylammoniobutanal + NAD+ + H2O <=> 4-Trimethylammoniobutanoate + NADH + H+ (R03283, EC 1.2.1.3). Catalysed by aldehyde dehydrogenase (NAD+): 134211511, 134213118, 134217272, 134217273, Aldh, 134227156; aldehyde dehydrogenase family 7 member A1: Aldh7A1.
4-Trimethylammoniobutanoate <=> Carnitine. 4-Trimethylammoniobutanoate + 2-Oxoglutarate + Oxygen <=> Carnitine + Succinate + CO2 (R02397, EC 1.14.11.1). Catalysed by gamma-butyrobetaine dioxygenase: 134213602.
Protein lysine <=> Procollagen 5-hydroxy-L-lysine. Protein lysine + 2-Oxoglutarate + Oxygen <=> Procollagen 5-hydroxy-L-lysine + Succinate + CO2 (R03376, EC 1.14.11.4). Catalysed by procollagen-lysine,2-oxoglutarate 5-dioxygenase, invertebrate: Plod (134219411).
Procollagen 5-hydroxy-L-lysine <=> 5-(D-Galactosyloxy)-L-lysine-procollagen. UDP-alpha-D-galactose + Procollagen 5-hydroxy-L-lysine <=> UDP + 5-(D-Galactosyloxy)-L-lysine-procollagen (R03380, EC 2.4.1.50). Catalysed by collagen beta-1,O-galactosyltransferase: 134225918.
L-Hydroxylysine <=> 5-Phosphooxy-L-lysine. GTP + L-Hydroxylysine <=> GDP + 5-Phosphooxy-L-lysine (R03378, EC 2.7.1.81). Catalysed by hydroxylysine kinase: 134208295.
1-(1-Alkenyl)-sn-glycero-3-phosphoethanolamine <=> sn-Glycero-3-phosphoethanolamine. 1-(1-Alkenyl)-sn-glycero-3-phosphoethanolamine + H2O <=> Aldehyde + sn-Glycero-3-phosphoethanolamine (R03415, EC 3.3.2.2). Catalysed by alkenylglycerophosphocholine hydrolase: 134205640.
N6,N6,N6-Trimethyl-L-lysine <=> (3S)-3-Hydroxy-N6,N6,N6-trimethyl-L-lysine. N6,N6,N6-Trimethyl-L-lysine + 2-Oxoglutarate + Oxygen <=> (3S)-3-Hydroxy-N6,N6,N6-trimethyl-L-lysine + Succinate + CO2 (R03451, EC 1.14.11.8). Catalysed by trimethyllysine dioxygenase: Tmlh (134214500).
Phylloquinone <=> Vitamin K1 epoxide. Phylloquinone + Oxidized dithiothreitol + H2O <=> Vitamin K1 epoxide + Dithiothreitol (R03511, EC 1.17.4.4). Catalysed by vitamin-K-epoxide reductase (warfarin-sensitive): 134217338.
Vitamin K1 epoxide <=> Phylloquinol. Gla protein + Vitamin K1 epoxide + H2O <=> Gla protein precursor + Phylloquinol + CO2 + Oxygen (R05144, EC 4.1.1.90). Catalysed by vitamin K-dependent gamma-carboxylase: 134214661.
2-Hydroxyglutarate <=> 2-Oxoglutarate. 2-Hydroxyglutarate + FAD <=> 2-Oxoglutarate + FADH2 (R03534, EC 1.1.99.2). Catalysed by 2-hydroxyglutarate dehydrogenase: L2HGDH (134215741).
Carbamate <=> Carbamoyl phosphate. ATP + Carbamate <=> ADP + Carbamoyl phosphate (R01395, EC 6.3.5.5). Catalysed by carbamoyl-phosphate synthase / aspartate carbamoyltransferase / dihydroorotase: rudimentary.
Hydrogen selenide <=> Selenophosphoric acid. ATP + Hydrogen selenide + H2O <=> AMP + Selenophosphoric acid + Orthophosphate (R03595, EC 2.7.9.3). Catalysed by selenide, water dikinase: 134211944, 134211946, 134220957.
Selenophosphoric acid <=> L-Selenocysteinyl-tRNA(Sec). O-Phosphoseryl-tRNA(Sec) + Selenophosphoric acid + H2O <=> L-Selenocysteinyl-tRNA(Sec) + 2 Orthophosphate (R08224, EC 2.9.1.2). Catalysed by O-phospho-L-seryl-tRNASec:L-selenocysteinyl-tRNA synthase: 134226246.
Linoleate <=> Phosphatidylcholine. Phosphatidylcholine + H2O <=> 1-Acyl-sn-glycero-3-phosphocholine + Linoleate (R07064, EC 3.1.1.4). Catalysed by secretory phospholipase A2: 134213525, 134220097, 134220686, GIIIspla2, GXIVsPLA2, 134224815, 134228066; calcium-independent phospholipase A2: iPLA2-VIA.
Glutaminyl-tRNA <=> L-Glutamine. ATP + L-Glutamine + tRNA(Gln) <=> AMP + Diphosphate + Glutaminyl-tRNA (R03652, EC 6.1.1.18). Catalysed by glutaminyl-tRNA synthetase: GlnRS (134227018).
L-Dopachrome <=> 5,6-Dihydroxyindole-2-carboxylate (R03673, EC 5.3.3.12). Catalysed by dopachrome tautomerase: 134208227, 134223418, 134223441.
5,6-Dihydroxyindole <=> Indole-5,6-quinone. 2 5,6-Dihydroxyindole + Oxygen <=> 2 Indole-5,6-quinone + 2 H2O (R04884, EC 1.14.18.1). Catalysed by tyrosinase: 134211140, 134211486, 134211487, 134211488, 134215173, 134215447, 134227904.
2-Dehydro-3-deoxy-L-fuconate <=> L-Fuconate. L-Fuconate <=> 2-Dehydro-3-deoxy-L-fuconate + H2O (R03688, EC 4.2.1.68). Catalysed by L-fuconate dehydratase: 134218547.
Aminoacetone <=> Methylglyoxal. Aminoacetone + H2O + Oxygen <=> Methylglyoxal + Ammonia + Hydrogen peroxide (R02529, EC 1.4.3.4). Catalysed by monoamine oxidase: shps.
Tryparedoxin <=> Tryparedoxin disulfide. 2'-Deoxyribonucleoside diphosphate + Tryparedoxin disulfide + H2O <=> Ribonucleoside diphosphate + Tryparedoxin (R08363, EC 1.17.4.1). Catalysed by ribonucleoside-diphosphate reductase subunit M1: RnrL; ribonucleoside-diphosphate reductase subunit M2: RnrS.

Name of this pathway: Metabolic pathways - Armigeres subalbatus
KEGG pathway asua01100
